ecModel (SysBioChalmers/EnzymeConstrained_humanModels): Leukotriene metabolism (part 3 of 5)
Organism: Homo sapiens
960 reactions and 115 genes.

409. (No33) (HMR_1088No33)
   pmet_HMR_1088 [cytosol] + 9.4162e-06 prot_Q6UX98 [extracellular] → acetyl-CoA [cytosol] + leukotriene E4 [cytosol]
   Genes: ZDHHC24

410. (No34) (HMR_1088No34)
   pmet_HMR_1088 [cytosol] + 9.4162e-06 prot_Q8IZN3 [extracellular] → acetyl-CoA [cytosol] + leukotriene E4 [cytosol]
   Genes: ZDHHC14

411. (No35) (HMR_1088No35)
   pmet_HMR_1088 [cytosol] + 9.4162e-06 prot_Q8IVQ6 [extracellular] → acetyl-CoA [cytosol] + leukotriene E4 [cytosol]
   Genes: ZDHHC21

412. (No36) (HMR_1088No36)
   pmet_HMR_1088 [cytosol] + 0.00038389 prot_Q643R3 [extracellular] → acetyl-CoA [cytosol] + leukotriene E4 [cytosol]
   Genes: LPCAT4

413. (No37) (HMR_1088No37)
   pmet_HMR_1088 [cytosol] + 9.4162e-06 prot_Q8IUH4 [extracellular] → acetyl-CoA [cytosol] + leukotriene E4 [cytosol]
   Genes: ZDHHC13

414. (No38) (HMR_1088No38)
   pmet_HMR_1088 [cytosol] + 9.4162e-06 prot_Q5W0Z9 [extracellular] → acetyl-CoA [cytosol] + leukotriene E4 [cytosol]
   Genes: ZDHHC20

415. (No39) (HMR_1088No39)
   pmet_HMR_1088 [cytosol] + 9.4162e-06 prot_Q8IYP9 [extracellular] → acetyl-CoA [cytosol] + leukotriene E4 [cytosol]
   Genes: ZDHHC23

416. (No40) (HMR_1088No40)
   pmet_HMR_1088 [cytosol] + 9.4162e-06 prot_Q8IUH5 [extracellular] → acetyl-CoA [cytosol] + leukotriene E4 [cytosol]
   Genes: ZDHHC17

417. (No41) (HMR_1088No41)
   pmet_HMR_1088 [cytosol] + 9.4162e-06 prot_Q9Y397 [extracellular] → acetyl-CoA [cytosol] + leukotriene E4 [cytosol]
   Genes: ZDHHC9

418. (No42) (HMR_1088No42)
   pmet_HMR_1088 [cytosol] + 9.4162e-06 prot_Q9H8X9 [extracellular] → acetyl-CoA [cytosol] + leukotriene E4 [cytosol]
   Genes: ZDHHC11

419. (No43) (HMR_1088No43)
   pmet_HMR_1088 [cytosol] + 9.4162e-06 prot_Q9NUE0 [extracellular] → acetyl-CoA [cytosol] + leukotriene E4 [cytosol]
   Genes: ZDHHC18

420. (No44) (HMR_1088No44)
   pmet_HMR_1088 [cytosol] + 9.4162e-06 prot_Q93015 [extracellular] → acetyl-CoA [cytosol] + leukotriene E4 [cytosol]
   Genes: NAA80

421. (arm) (arm_HMR_1091)
   CoA + H+ + N-acetyl-LTE4 → pmet_HMR_1091  (nucleus)
   Genes: ZDHHC6 or HHAT or NAT14 or SH3GLB1 or ZDHHC8 or NAA10 or PORCN or PLA2G15 or ZDHHC2 or YKT6 or NAT9 or NAA40 or LPCAT3 or NAA50 or NAA60 or LPGAT1 or MBOAT7 or NAT10 or ZDHHC4 or ESCO1 or MBOAT2 or LIPT1 or LPCAT1 or ZDHHC7 or ZDHHC5 or ZDHHC12 or ZDHHC3 or ZDHHC16 or ESCO2 or MBOAT1 or LCLAT1 or NAA20 or ZDHHC24 or ZDHHC14 or ZDHHC21 or LPCAT4 or ZDHHC13 or ZDHHC20 or ZDHHC23 or ZDHHC17 or ZDHHC9 or ZDHHC11 or ZDHHC18 or NAA80

422. (No1) (HMR_1091No1)
   9.4162e-06 prot_Q9H6R6 [extracellular] + pmet_HMR_1091 [nucleus] → acetyl-CoA [nucleus] + leukotriene E4 [nucleus]
   Genes: ZDHHC6

423. (reversible) (arm) (arm_HMR_1091_REV)
   acetyl-CoA + leukotriene E4 → pmet_HMR_1091_REV  (nucleus)
   Genes: ZDHHC6 or HHAT or NAT14 or SH3GLB1 or ZDHHC8 or NAA10 or PORCN or PLA2G15 or ZDHHC2 or YKT6 or NAT9 or NAA40 or LPCAT3 or NAA50 or NAA60 or LPGAT1 or MBOAT7 or NAT10 or ZDHHC4 or ESCO1 or MBOAT2 or LIPT1 or LPCAT1 or ZDHHC7 or ZDHHC5 or ZDHHC12 or ZDHHC3 or ZDHHC16 or ESCO2 or MBOAT1 or LCLAT1 or NAA20 or ZDHHC24 or ZDHHC14 or ZDHHC21 or LPCAT4 or ZDHHC13 or ZDHHC20 or ZDHHC23 or ZDHHC17 or ZDHHC9 or ZDHHC11 or ZDHHC18 or NAA80

424. (reversible) (No1) (HMR_1091_REVNo1)
   7.215e-06 prot_Q9H6R6 [extracellular] + pmet_HMR_1091_REV [nucleus] → CoA [nucleus] + H+ [nucleus] + N-acetyl-LTE4 [nucleus]
   Genes: ZDHHC6

425. (reversible) (No2) (HMR_1091_REVNo2)
   7.215e-06 prot_Q5VTY9 [extracellular] + pmet_HMR_1091_REV [nucleus] → CoA [nucleus] + H+ [nucleus] + N-acetyl-LTE4 [nucleus]
   Genes: HHAT

426. (reversible) (No3) (HMR_1091_REVNo3)
   7.215e-06 prot_Q8WUY8 [extracellular] + pmet_HMR_1091_REV [nucleus] → CoA [nucleus] + H+ [nucleus] + N-acetyl-LTE4 [nucleus]
   Genes: NAT14

427. (reversible) (No4) (HMR_1091_REVNo4)
   7.215e-06 prot_Q9Y371 [extracellular] + pmet_HMR_1091_REV [nucleus] → CoA [nucleus] + H+ [nucleus] + N-acetyl-LTE4 [nucleus]
   Genes: SH3GLB1

428. (reversible) (No5) (HMR_1091_REVNo5)
   7.215e-06 prot_Q9ULC8 [extracellular] + pmet_HMR_1091_REV [nucleus] → CoA [nucleus] + H+ [nucleus] + N-acetyl-LTE4 [nucleus]
   Genes: ZDHHC8

429. (reversible) (No6) (HMR_1091_REVNo6)
   9.2593e-05 prot_P41227 [extracellular] + pmet_HMR_1091_REV [nucleus] → CoA [nucleus] + H+ [nucleus] + N-acetyl-LTE4 [nucleus]
   Genes: NAA10

430. (reversible) (No7) (HMR_1091_REVNo7)
   7.215e-06 prot_Q9H237 [extracellular] + pmet_HMR_1091_REV [nucleus] → CoA [nucleus] + H+ [nucleus] + N-acetyl-LTE4 [nucleus]
   Genes: PORCN

431. (reversible) (No8) (HMR_1091_REVNo8)
   7.215e-06 prot_Q8NCC3 [extracellular] + pmet_HMR_1091_REV [nucleus] → CoA [nucleus] + H+ [nucleus] + N-acetyl-LTE4 [nucleus]
   Genes: PLA2G15

432. (reversible) (No9) (HMR_1091_REVNo9)
   7.215e-06 prot_Q9UIJ5 [extracellular] + pmet_HMR_1091_REV [nucleus] → CoA [nucleus] + H+ [nucleus] + N-acetyl-LTE4 [nucleus]
   Genes: ZDHHC2

433. (reversible) (No10) (HMR_1091_REVNo10)
   7.215e-06 prot_O15498 [extracellular] + pmet_HMR_1091_REV [nucleus] → CoA [nucleus] + H+ [nucleus] + N-acetyl-LTE4 [nucleus]
   Genes: YKT6

434. (reversible) (No11) (HMR_1091_REVNo11)
   7.215e-06 prot_Q9BTE0 [extracellular] + pmet_HMR_1091_REV [nucleus] → CoA [nucleus] + H+ [nucleus] + N-acetyl-LTE4 [nucleus]
   Genes: NAT9

435. (reversible) (No12) (HMR_1091_REVNo12)
   7.215e-06 prot_Q86UY6 [extracellular] + pmet_HMR_1091_REV [nucleus] → CoA [nucleus] + H+ [nucleus] + N-acetyl-LTE4 [nucleus]
   Genes: NAA40

436. (reversible) (No13) (HMR_1091_REVNo13)
   0.00038389 prot_Q6P1A2 [extracellular] + pmet_HMR_1091_REV [nucleus] → CoA [nucleus] + H+ [nucleus] + N-acetyl-LTE4 [nucleus]
   Genes: LPCAT3

437. (reversible) (No14) (HMR_1091_REVNo14)
   0.0015432 prot_Q9GZZ1 [extracellular] + pmet_HMR_1091_REV [nucleus] → CoA [nucleus] + H+ [nucleus] + N-acetyl-LTE4 [nucleus]
   Genes: NAA50

438. (reversible) (No15) (HMR_1091_REVNo15)
   7.215e-06 prot_Q9H7X0 [extracellular] + pmet_HMR_1091_REV [nucleus] → CoA [nucleus] + H+ [nucleus] + N-acetyl-LTE4 [nucleus]
   Genes: NAA60

439. (reversible) (No16) (HMR_1091_REVNo16)
   7.215e-06 prot_Q92604 [extracellular] + pmet_HMR_1091_REV [nucleus] → CoA [nucleus] + H+ [nucleus] + N-acetyl-LTE4 [nucleus]
   Genes: LPGAT1

440. (reversible) (No17) (HMR_1091_REVNo17)
   7.215e-06 prot_Q96N66 [extracellular] + pmet_HMR_1091_REV [nucleus] → CoA [nucleus] + H+ [nucleus] + N-acetyl-LTE4 [nucleus]
   Genes: MBOAT7

441. (reversible) (No18) (HMR_1091_REVNo18)
   7.215e-06 prot_Q9H0A0 [extracellular] + pmet_HMR_1091_REV [nucleus] → CoA [nucleus] + H+ [nucleus] + N-acetyl-LTE4 [nucleus]
   Genes: NAT10

442. (reversible) (No19) (HMR_1091_REVNo19)
   7.215e-06 prot_Q9NPG8 [extracellular] + pmet_HMR_1091_REV [nucleus] → CoA [nucleus] + H+ [nucleus] + N-acetyl-LTE4 [nucleus]
   Genes: ZDHHC4

443. (reversible) (No20) (HMR_1091_REVNo20)
   7.215e-06 prot_Q5FWF5 [extracellular] + pmet_HMR_1091_REV [nucleus] → CoA [nucleus] + H+ [nucleus] + N-acetyl-LTE4 [nucleus]
   Genes: ESCO1

444. (reversible) (No21) (HMR_1091_REVNo21)
   7.215e-06 prot_Q6ZWT7 [extracellular] + pmet_HMR_1091_REV [nucleus] → CoA [nucleus] + H+ [nucleus] + N-acetyl-LTE4 [nucleus]
   Genes: MBOAT2

445. (reversible) (No22) (HMR_1091_REVNo22)
   7.215e-06 prot_Q9Y234 [extracellular] + pmet_HMR_1091_REV [nucleus] → CoA [nucleus] + H+ [nucleus] + N-acetyl-LTE4 [nucleus]
   Genes: LIPT1

446. (reversible) (No23) (HMR_1091_REVNo23)
   0.00038389 prot_Q8NF37 [extracellular] + pmet_HMR_1091_REV [nucleus] → CoA [nucleus] + H+ [nucleus] + N-acetyl-LTE4 [nucleus]
   Genes: LPCAT1

447. (reversible) (No24) (HMR_1091_REVNo24)
   7.215e-06 prot_Q9NXF8 [extracellular] + pmet_HMR_1091_REV [nucleus] → CoA [nucleus] + H+ [nucleus] + N-acetyl-LTE4 [nucleus]
   Genes: ZDHHC7

448. (reversible) (No25) (HMR_1091_REVNo25)
   7.215e-06 prot_Q9C0B5 [extracellular] + pmet_HMR_1091_REV [nucleus] → CoA [nucleus] + H+ [nucleus] + N-acetyl-LTE4 [nucleus]
   Genes: ZDHHC5

449. (reversible) (No26) (HMR_1091_REVNo26)
   7.215e-06 prot_Q96GR4 [extracellular] + pmet_HMR_1091_REV [nucleus] → CoA [nucleus] + H+ [nucleus] + N-acetyl-LTE4 [nucleus]
   Genes: ZDHHC12

450. (reversible) (No27) (HMR_1091_REVNo27)
   7.215e-06 prot_Q9NYG2 [extracellular] + pmet_HMR_1091_REV [nucleus] → CoA [nucleus] + H+ [nucleus] + N-acetyl-LTE4 [nucleus]
   Genes: ZDHHC3

451. (reversible) (No28) (HMR_1091_REVNo28)
   7.215e-06 prot_Q969W1 [extracellular] + pmet_HMR_1091_REV [nucleus] → CoA [nucleus] + H+ [nucleus] + N-acetyl-LTE4 [nucleus]
   Genes: ZDHHC16

452. (reversible) (No29) (HMR_1091_REVNo29)
   7.215e-06 prot_Q56NI9 [extracellular] + pmet_HMR_1091_REV [nucleus] → CoA [nucleus] + H+ [nucleus] + N-acetyl-LTE4 [nucleus]
   Genes: ESCO2

453. (reversible) (No30) (HMR_1091_REVNo30)
   7.215e-06 prot_Q6ZNC8 [extracellular] + pmet_HMR_1091_REV [nucleus] → CoA [nucleus] + H+ [nucleus] + N-acetyl-LTE4 [nucleus]
   Genes: MBOAT1

454. (reversible) (No31) (HMR_1091_REVNo31)
   7.215e-06 prot_Q6UWP7 [extracellular] + pmet_HMR_1091_REV [nucleus] → CoA [nucleus] + H+ [nucleus] + N-acetyl-LTE4 [nucleus]
   Genes: LCLAT1

455. (reversible) (No32) (HMR_1091_REVNo32)
   0.0015432 prot_P61599 [extracellular] + pmet_HMR_1091_REV [nucleus] → CoA [nucleus] + H+ [nucleus] + N-acetyl-LTE4 [nucleus]
   Genes: NAA20

456. (reversible) (No33) (HMR_1091_REVNo33)
   7.215e-06 prot_Q6UX98 [extracellular] + pmet_HMR_1091_REV [nucleus] → CoA [nucleus] + H+ [nucleus] + N-acetyl-LTE4 [nucleus]
   Genes: ZDHHC24

457. (reversible) (No34) (HMR_1091_REVNo34)
   7.215e-06 prot_Q8IZN3 [extracellular] + pmet_HMR_1091_REV [nucleus] → CoA [nucleus] + H+ [nucleus] + N-acetyl-LTE4 [nucleus]
   Genes: ZDHHC14

458. (reversible) (No35) (HMR_1091_REVNo35)
   7.215e-06 prot_Q8IVQ6 [extracellular] + pmet_HMR_1091_REV [nucleus] → CoA [nucleus] + H+ [nucleus] + N-acetyl-LTE4 [nucleus]
   Genes: ZDHHC21

459. (reversible) (No36) (HMR_1091_REVNo36)
   0.00038389 prot_Q643R3 [extracellular] + pmet_HMR_1091_REV [nucleus] → CoA [nucleus] + H+ [nucleus] + N-acetyl-LTE4 [nucleus]
   Genes: LPCAT4

460. (reversible) (No37) (HMR_1091_REVNo37)
   7.215e-06 prot_Q8IUH4 [extracellular] + pmet_HMR_1091_REV [nucleus] → CoA [nucleus] + H+ [nucleus] + N-acetyl-LTE4 [nucleus]
   Genes: ZDHHC13

461. (reversible) (No38) (HMR_1091_REVNo38)
   7.215e-06 prot_Q5W0Z9 [extracellular] + pmet_HMR_1091_REV [nucleus] → CoA [nucleus] + H+ [nucleus] + N-acetyl-LTE4 [nucleus]
   Genes: ZDHHC20

462. (reversible) (No39) (HMR_1091_REVNo39)
   7.215e-06 prot_Q8IYP9 [extracellular] + pmet_HMR_1091_REV [nucleus] → CoA [nucleus] + H+ [nucleus] + N-acetyl-LTE4 [nucleus]
   Genes: ZDHHC23

463. (reversible) (No40) (HMR_1091_REVNo40)
   7.215e-06 prot_Q8IUH5 [extracellular] + pmet_HMR_1091_REV [nucleus] → CoA [nucleus] + H+ [nucleus] + N-acetyl-LTE4 [nucleus]
   Genes: ZDHHC17

464. (reversible) (No41) (HMR_1091_REVNo41)
   7.215e-06 prot_Q9Y397 [extracellular] + pmet_HMR_1091_REV [nucleus] → CoA [nucleus] + H+ [nucleus] + N-acetyl-LTE4 [nucleus]
   Genes: ZDHHC9

465. (reversible) (No42) (HMR_1091_REVNo42)
   7.215e-06 prot_Q9H8X9 [extracellular] + pmet_HMR_1091_REV [nucleus] → CoA [nucleus] + H+ [nucleus] + N-acetyl-LTE4 [nucleus]
   Genes: ZDHHC11

466. (reversible) (No43) (HMR_1091_REVNo43)
   7.215e-06 prot_Q9NUE0 [extracellular] + pmet_HMR_1091_REV [nucleus] → CoA [nucleus] + H+ [nucleus] + N-acetyl-LTE4 [nucleus]
   Genes: ZDHHC18

467. (reversible) (No44) (HMR_1091_REVNo44)
   7.215e-06 prot_Q93015 [extracellular] + pmet_HMR_1091_REV [nucleus] → CoA [nucleus] + H+ [nucleus] + N-acetyl-LTE4 [nucleus]
   Genes: NAA80

468. (No2) (HMR_1091No2)
   9.4162e-06 prot_Q5VTY9 [extracellular] + pmet_HMR_1091 [nucleus] → acetyl-CoA [nucleus] + leukotriene E4 [nucleus]
   Genes: HHAT

469. (No3) (HMR_1091No3)
   9.4162e-06 prot_Q8WUY8 [extracellular] + pmet_HMR_1091 [nucleus] → acetyl-CoA [nucleus] + leukotriene E4 [nucleus]
   Genes: NAT14

470. (No4) (HMR_1091No4)
   6.4901e-05 prot_Q9Y371 [extracellular] + pmet_HMR_1091 [nucleus] → acetyl-CoA [nucleus] + leukotriene E4 [nucleus]
   Genes: SH3GLB1

471. (No5) (HMR_1091No5)
   9.4162e-06 prot_Q9ULC8 [extracellular] + pmet_HMR_1091 [nucleus] → acetyl-CoA [nucleus] + leukotriene E4 [nucleus]
   Genes: ZDHHC8

472. (No6) (HMR_1091No6)
   9.2593e-05 prot_P41227 [extracellular] + pmet_HMR_1091 [nucleus] → acetyl-CoA [nucleus] + leukotriene E4 [nucleus]
   Genes: NAA10

473. (No7) (HMR_1091No7)
   9.4162e-06 prot_Q9H237 [extracellular] + pmet_HMR_1091 [nucleus] → acetyl-CoA [nucleus] + leukotriene E4 [nucleus]
   Genes: PORCN

474. (No8) (HMR_1091No8)
   9.4162e-06 prot_Q8NCC3 [extracellular] + pmet_HMR_1091 [nucleus] → acetyl-CoA [nucleus] + leukotriene E4 [nucleus]
   Genes: PLA2G15

475. (No9) (HMR_1091No9)
   9.4162e-06 prot_Q9UIJ5 [extracellular] + pmet_HMR_1091 [nucleus] → acetyl-CoA [nucleus] + leukotriene E4 [nucleus]
   Genes: ZDHHC2

476. (No10) (HMR_1091No10)
   9.4162e-06 prot_O15498 [extracellular] + pmet_HMR_1091 [nucleus] → acetyl-CoA [nucleus] + leukotriene E4 [nucleus]
   Genes: YKT6

477. (No11) (HMR_1091No11)
   9.4162e-06 prot_Q9BTE0 [extracellular] + pmet_HMR_1091 [nucleus] → acetyl-CoA [nucleus] + leukotriene E4 [nucleus]
   Genes: NAT9

478. (No12) (HMR_1091No12)
   9.4162e-06 prot_Q86UY6 [extracellular] + pmet_HMR_1091 [nucleus] → acetyl-CoA [nucleus] + leukotriene E4 [nucleus]
   Genes: NAA40

479. (No13) (HMR_1091No13)
   0.00038389 prot_Q6P1A2 [extracellular] + pmet_HMR_1091 [nucleus] → acetyl-CoA [nucleus] + leukotriene E4 [nucleus]
   Genes: LPCAT3

480. (No14) (HMR_1091No14)
   0.0015432 prot_Q9GZZ1 [extracellular] + pmet_HMR_1091 [nucleus] → acetyl-CoA [nucleus] + leukotriene E4 [nucleus]
   Genes: NAA50

481. (No15) (HMR_1091No15)
   6.4901e-05 prot_Q9H7X0 [extracellular] + pmet_HMR_1091 [nucleus] → acetyl-CoA [nucleus] + leukotriene E4 [nucleus]
   Genes: NAA60

482. (No16) (HMR_1091No16)
   9.4162e-06 prot_Q92604 [extracellular] + pmet_HMR_1091 [nucleus] → acetyl-CoA [nucleus] + leukotriene E4 [nucleus]
   Genes: LPGAT1

483. (No17) (HMR_1091No17)
   9.4162e-06 prot_Q96N66 [extracellular] + pmet_HMR_1091 [nucleus] → acetyl-CoA [nucleus] + leukotriene E4 [nucleus]
   Genes: MBOAT7

484. (No18) (HMR_1091No18)
   9.4162e-06 prot_Q9H0A0 [extracellular] + pmet_HMR_1091 [nucleus] → acetyl-CoA [nucleus] + leukotriene E4 [nucleus]
   Genes: NAT10

485. (No19) (HMR_1091No19)
   9.4162e-06 prot_Q9NPG8 [extracellular] + pmet_HMR_1091 [nucleus] → acetyl-CoA [nucleus] + leukotriene E4 [nucleus]
   Genes: ZDHHC4

486. (No20) (HMR_1091No20)
   9.4162e-06 prot_Q5FWF5 [extracellular] + pmet_HMR_1091 [nucleus] → acetyl-CoA [nucleus] + leukotriene E4 [nucleus]
   Genes: ESCO1

487. (No21) (HMR_1091No21)
   9.4162e-06 prot_Q6ZWT7 [extracellular] + pmet_HMR_1091 [nucleus] → acetyl-CoA [nucleus] + leukotriene E4 [nucleus]
   Genes: MBOAT2

488. (No22) (HMR_1091No22)
   9.4162e-06 prot_Q9Y234 [extracellular] + pmet_HMR_1091 [nucleus] → acetyl-CoA [nucleus] + leukotriene E4 [nucleus]
   Genes: LIPT1

489. (No23) (HMR_1091No23)
   0.00038389 prot_Q8NF37 [extracellular] + pmet_HMR_1091 [nucleus] → acetyl-CoA [nucleus] + leukotriene E4 [nucleus]
   Genes: LPCAT1

490. (No24) (HMR_1091No24)
   9.4162e-06 prot_Q9NXF8 [extracellular] + pmet_HMR_1091 [nucleus] → acetyl-CoA [nucleus] + leukotriene E4 [nucleus]
   Genes: ZDHHC7

491. (No25) (HMR_1091No25)
   9.4162e-06 prot_Q9C0B5 [extracellular] + pmet_HMR_1091 [nucleus] → acetyl-CoA [nucleus] + leukotriene E4 [nucleus]
   Genes: ZDHHC5

492. (No26) (HMR_1091No26)
   9.4162e-06 prot_Q96GR4 [extracellular] + pmet_HMR_1091 [nucleus] → acetyl-CoA [nucleus] + leukotriene E4 [nucleus]
   Genes: ZDHHC12

493. (No27) (HMR_1091No27)
   9.4162e-06 prot_Q9NYG2 [extracellular] + pmet_HMR_1091 [nucleus] → acetyl-CoA [nucleus] + leukotriene E4 [nucleus]
   Genes: ZDHHC3

494. (No28) (HMR_1091No28)
   9.4162e-06 prot_Q969W1 [extracellular] + pmet_HMR_1091 [nucleus] → acetyl-CoA [nucleus] + leukotriene E4 [nucleus]
   Genes: ZDHHC16

495. (No29) (HMR_1091No29)
   9.4162e-06 prot_Q56NI9 [extracellular] + pmet_HMR_1091 [nucleus] → acetyl-CoA [nucleus] + leukotriene E4 [nucleus]
   Genes: ESCO2

496. (No30) (HMR_1091No30)
   9.4162e-06 prot_Q6ZNC8 [extracellular] + pmet_HMR_1091 [nucleus] → acetyl-CoA [nucleus] + leukotriene E4 [nucleus]
   Genes: MBOAT1

497. (No31) (HMR_1091No31)
   9.4162e-06 prot_Q6UWP7 [extracellular] + pmet_HMR_1091 [nucleus] → acetyl-CoA [nucleus] + leukotriene E4 [nucleus]
   Genes: LCLAT1

498. (No32) (HMR_1091No32)
   0.0015432 prot_P61599 [extracellular] + pmet_HMR_1091 [nucleus] → acetyl-CoA [nucleus] + leukotriene E4 [nucleus]
   Genes: NAA20

499. (No33) (HMR_1091No33)
   9.4162e-06 prot_Q6UX98 [extracellular] + pmet_HMR_1091 [nucleus] → acetyl-CoA [nucleus] + leukotriene E4 [nucleus]
   Genes: ZDHHC24

500. (No34) (HMR_1091No34)
   9.4162e-06 prot_Q8IZN3 [extracellular] + pmet_HMR_1091 [nucleus] → acetyl-CoA [nucleus] + leukotriene E4 [nucleus]
   Genes: ZDHHC14

501. (No35) (HMR_1091No35)
   9.4162e-06 prot_Q8IVQ6 [extracellular] + pmet_HMR_1091 [nucleus] → acetyl-CoA [nucleus] + leukotriene E4 [nucleus]
   Genes: ZDHHC21

502. (No36) (HMR_1091No36)
   0.00038389 prot_Q643R3 [extracellular] + pmet_HMR_1091 [nucleus] → acetyl-CoA [nucleus] + leukotriene E4 [nucleus]
   Genes: LPCAT4

503. (No37) (HMR_1091No37)
   9.4162e-06 prot_Q8IUH4 [extracellular] + pmet_HMR_1091 [nucleus] → acetyl-CoA [nucleus] + leukotriene E4 [nucleus]
   Genes: ZDHHC13

504. (No38) (HMR_1091No38)
   9.4162e-06 prot_Q5W0Z9 [extracellular] + pmet_HMR_1091 [nucleus] → acetyl-CoA [nucleus] + leukotriene E4 [nucleus]
   Genes: ZDHHC20

505. (No39) (HMR_1091No39)
   9.4162e-06 prot_Q8IYP9 [extracellular] + pmet_HMR_1091 [nucleus] → acetyl-CoA [nucleus] + leukotriene E4 [nucleus]
   Genes: ZDHHC23

506. (No40) (HMR_1091No40)
   9.4162e-06 prot_Q8IUH5 [extracellular] + pmet_HMR_1091 [nucleus] → acetyl-CoA [nucleus] + leukotriene E4 [nucleus]
   Genes: ZDHHC17

507. (No41) (HMR_1091No41)
   9.4162e-06 prot_Q9Y397 [extracellular] + pmet_HMR_1091 [nucleus] → acetyl-CoA [nucleus] + leukotriene E4 [nucleus]
   Genes: ZDHHC9

508. (No42) (HMR_1091No42)
   9.4162e-06 prot_Q9H8X9 [extracellular] + pmet_HMR_1091 [nucleus] → acetyl-CoA [nucleus] + leukotriene E4 [nucleus]
   Genes: ZDHHC11

509. (No43) (HMR_1091No43)
   9.4162e-06 prot_Q9NUE0 [extracellular] + pmet_HMR_1091 [nucleus] → acetyl-CoA [nucleus] + leukotriene E4 [nucleus]
   Genes: ZDHHC18

510. (No44) (HMR_1091No44)
   9.4162e-06 prot_Q93015 [extracellular] + pmet_HMR_1091 [nucleus] → acetyl-CoA [nucleus] + leukotriene E4 [nucleus]
   Genes: NAA80

511. (No1) (HMR_1097No1)
   15-oxo-lipoxin A4 [cytosol] + H+ [cytosol] + NADH [cytosol] + 5.5556e-06 prot_P15428 [extracellular] → lipoxin A4 [cytosol] + NAD+ [cytosol]
   Genes: HPGD

512. (reversible) (No1) (HMR_1097_REVNo1)
   lipoxin A4 [cytosol] + NAD+ [cytosol] + 5.9102e-06 prot_P15428 [extracellular] → 15-oxo-lipoxin A4 [cytosol] + H+ [cytosol] + NADH [cytosol]
   Genes: HPGD

513. (reversible) (arm) (arm_HMR_1098_REV)
   15-oxo-lipoxin A4 + H+ + NADPH → pmet_HMR_1098_REV  (cytosol)
   Genes: HSD3B7 or HTATIP2 or RDH10 or CBR4 or CTBP1 or RDH13 or BDH2 or HSD11B1L or WWOX or AKR1C1 or ADH5 or HSD17B11 or HSD17B8 or RDH14

514. (reversible) (No1) (HMR_1098_REVNo1)
   0.0015753 prot_Q9H2F3 [extracellular] + pmet_HMR_1098_REV [cytosol] → 13,14-dihydro-15-oxo-lipoxin A4 [cytosol] + NADP+ [cytosol]
   Genes: HSD3B7

515. (arm) (arm_HMR_1098)
   13,14-dihydro-15-oxo-lipoxin A4 + NADP+ → pmet_HMR_1098  (cytosol)
   Genes: HSD3B7 or HTATIP2 or RDH10 or CBR4 or CTBP1 or RDH13 or BDH2 or HSD11B1L or WWOX or AKR1C1 or ADH5 or HSD17B11 or HSD17B8 or RDH14

516. (No1) (HMR_1098No1)
   0.0015753 prot_Q9H2F3 [extracellular] + pmet_HMR_1098 [cytosol] → 15-oxo-lipoxin A4 [cytosol] + H+ [cytosol] + NADPH [cytosol]
   Genes: HSD3B7

517. (No2) (HMR_1098No2)
   1.1067e-06 prot_Q9BUP3 [extracellular] + pmet_HMR_1098 [cytosol] → 15-oxo-lipoxin A4 [cytosol] + H+ [cytosol] + NADPH [cytosol]
   Genes: HTATIP2

518. (No3) (HMR_1098No3)
   0.15432 prot_Q8IZV5 [extracellular] + pmet_HMR_1098 [cytosol] → 15-oxo-lipoxin A4 [cytosol] + H+ [cytosol] + NADPH [cytosol]
   Genes: RDH10

519. (No4) (HMR_1098No4)
   1.1067e-06 prot_Q8N4T8 [extracellular] + pmet_HMR_1098 [cytosol] → 15-oxo-lipoxin A4 [cytosol] + H+ [cytosol] + NADPH [cytosol]
   Genes: CBR4

520. (No5) (HMR_1098No5)
   1.1067e-06 prot_Q13363 [extracellular] + pmet_HMR_1098 [cytosol] → 15-oxo-lipoxin A4 [cytosol] + H+ [cytosol] + NADPH [cytosol]
   Genes: CTBP1

521. (No6) (HMR_1098No6)
   1.1067e-06 prot_Q8NBN7 [extracellular] + pmet_HMR_1098 [cytosol] → 15-oxo-lipoxin A4 [cytosol] + H+ [cytosol] + NADPH [cytosol]
   Genes: RDH13

522. (No7) (HMR_1098No7)
   0.00054825 prot_Q9BUT1 [extracellular] + pmet_HMR_1098 [cytosol] → 15-oxo-lipoxin A4 [cytosol] + H+ [cytosol] + NADPH [cytosol]
   Genes: BDH2

523. (No8) (HMR_1098No8)
   1.1067e-06 prot_Q7Z5J1 [extracellular] + pmet_HMR_1098 [cytosol] → 15-oxo-lipoxin A4 [cytosol] + H+ [cytosol] + NADPH [cytosol]
   Genes: HSD11B1L

524. (No9) (HMR_1098No9)
   1.1067e-06 prot_Q9NZC7 [extracellular] + pmet_HMR_1098 [cytosol] → 15-oxo-lipoxin A4 [cytosol] + H+ [cytosol] + NADPH [cytosol]
   Genes: WWOX

525. (No10) (HMR_1098No10)
   0.00018275 prot_Q04828 [extracellular] + pmet_HMR_1098 [cytosol] → 15-oxo-lipoxin A4 [cytosol] + H+ [cytosol] + NADPH [cytosol]
   Genes: AKR1C1

526. (No11) (HMR_1098No11)
   9.812e-07 prot_P11766 [extracellular] + pmet_HMR_1098 [cytosol] → 15-oxo-lipoxin A4 [cytosol] + H+ [cytosol] + NADPH [cytosol]
   Genes: ADH5

527. (No12) (HMR_1098No12)
   4.7893e-05 prot_Q8NBQ5 [extracellular] + pmet_HMR_1098 [cytosol] → 15-oxo-lipoxin A4 [cytosol] + H+ [cytosol] + NADPH [cytosol]
   Genes: HSD17B11

528. (No13) (HMR_1098No13)
   4.7893e-05 prot_Q92506 [extracellular] + pmet_HMR_1098 [cytosol] → 15-oxo-lipoxin A4 [cytosol] + H+ [cytosol] + NADPH [cytosol]
   Genes: HSD17B8

529. (No14) (HMR_1098No14)
   1.1067e-06 prot_Q9HBH5 [extracellular] + pmet_HMR_1098 [cytosol] → 15-oxo-lipoxin A4 [cytosol] + H+ [cytosol] + NADPH [cytosol]
   Genes: RDH14

530. (No1) (HMR_1099No1)
   13,14-dihydro-15-oxo-lipoxin A4 [cytosol] + H+ [cytosol] + NADPH [cytosol] + 5.5556e-06 prot_P15428 [extracellular] → 13,14-dihydro-lipoxin A4 [cytosol] + NADP+ [cytosol]
   Genes: HPGD

531. (reversible) (No1) (HMR_1099_REVNo1)
   13,14-dihydro-lipoxin A4 [cytosol] + NADP+ [cytosol] + 5.5556e-06 prot_P15428 [extracellular] → 13,14-dihydro-15-oxo-lipoxin A4 [cytosol] + H+ [cytosol] + NADPH [cytosol]
   Genes: HPGD

532. (reversible) (No2) (HMR_1098_REVNo2)
   1.5518e-06 prot_Q9BUP3 [extracellular] + pmet_HMR_1098_REV [cytosol] → 13,14-dihydro-15-oxo-lipoxin A4 [cytosol] + NADP+ [cytosol]
   Genes: HTATIP2

533. (reversible) (No3) (HMR_1098_REVNo3)
   0.50505 prot_Q8IZV5 [extracellular] + pmet_HMR_1098_REV [cytosol] → 13,14-dihydro-15-oxo-lipoxin A4 [cytosol] + NADP+ [cytosol]
   Genes: RDH10

534. (reversible) (No4) (HMR_1098_REVNo4)
   1.5518e-06 prot_Q8N4T8 [extracellular] + pmet_HMR_1098_REV [cytosol] → 13,14-dihydro-15-oxo-lipoxin A4 [cytosol] + NADP+ [cytosol]
   Genes: CBR4

535. (reversible) (No5) (HMR_1098_REVNo5)
   1.5518e-06 prot_Q13363 [extracellular] + pmet_HMR_1098_REV [cytosol] → 13,14-dihydro-15-oxo-lipoxin A4 [cytosol] + NADP+ [cytosol]
   Genes: CTBP1

536. (reversible) (No6) (HMR_1098_REVNo6)
   1.5518e-06 prot_Q8NBN7 [extracellular] + pmet_HMR_1098_REV [cytosol] → 13,14-dihydro-15-oxo-lipoxin A4 [cytosol] + NADP+ [cytosol]
   Genes: RDH13

537. (reversible) (No7) (HMR_1098_REVNo7)
   0.00054825 prot_Q9BUT1 [extracellular] + pmet_HMR_1098_REV [cytosol] → 13,14-dihydro-15-oxo-lipoxin A4 [cytosol] + NADP+ [cytosol]
   Genes: BDH2

538. (reversible) (No8) (HMR_1098_REVNo8)
   1.5518e-06 prot_Q7Z5J1 [extracellular] + pmet_HMR_1098_REV [cytosol] → 13,14-dihydro-15-oxo-lipoxin A4 [cytosol] + NADP+ [cytosol]
   Genes: HSD11B1L

539. (reversible) (No9) (HMR_1098_REVNo9)
   1.5518e-06 prot_Q9NZC7 [extracellular] + pmet_HMR_1098_REV [cytosol] → 13,14-dihydro-15-oxo-lipoxin A4 [cytosol] + NADP+ [cytosol]
   Genes: WWOX

540. (reversible) (No10) (HMR_1098_REVNo10)
   0.00019425 prot_Q04828 [extracellular] + pmet_HMR_1098_REV [cytosol] → 13,14-dihydro-15-oxo-lipoxin A4 [cytosol] + NADP+ [cytosol]
   Genes: AKR1C1

541. (reversible) (No11) (HMR_1098_REVNo11)
   5.7774e-08 prot_P11766 [extracellular] + pmet_HMR_1098_REV [cytosol] → 13,14-dihydro-15-oxo-lipoxin A4 [cytosol] + NADP+ [cytosol]
   Genes: ADH5

542. (reversible) (No12) (HMR_1098_REVNo12)
   4.7893e-05 prot_Q8NBQ5 [extracellular] + pmet_HMR_1098_REV [cytosol] → 13,14-dihydro-15-oxo-lipoxin A4 [cytosol] + NADP+ [cytosol]
   Genes: HSD17B11

543. (reversible) (No13) (HMR_1098_REVNo13)
   4.7893e-05 prot_Q92506 [extracellular] + pmet_HMR_1098_REV [cytosol] → 13,14-dihydro-15-oxo-lipoxin A4 [cytosol] + NADP+ [cytosol]
   Genes: HSD17B8

544. (reversible) (No14) (HMR_1098_REVNo14)
   1.5518e-06 prot_Q9HBH5 [extracellular] + pmet_HMR_1098_REV [cytosol] → 13,14-dihydro-15-oxo-lipoxin A4 [cytosol] + NADP+ [cytosol]
   Genes: RDH14

545. (arm) (arm_HMR_1116)
   12-oxo-10,11-dihydro-20-COOH-LTB4 + NADP+ → pmet_HMR_1116  (cytosol)
   Genes: DHRS4 or CBR3

546. (No1) (HMR_1116No1)
   1.1431e-06 prot_Q9BTZ2 [extracellular] + pmet_HMR_1116 [cytosol] → 12-oxo-20-carboxy-LTB4 [cytosol] + H+ [cytosol] + NADPH [cytosol]
   Genes: DHRS4

547. (reversible) (arm) (arm_HMR_1116_REV)
   12-oxo-20-carboxy-LTB4 + H+ + NADPH → pmet_HMR_1116_REV  (cytosol)
   Genes: DHRS4 or CBR3

548. (reversible) (No1) (HMR_1116_REVNo1)
   1.5518e-06 prot_Q9BTZ2 [extracellular] + pmet_HMR_1116_REV [cytosol] → 12-oxo-10,11-dihydro-20-COOH-LTB4 [cytosol] + NADP+ [cytosol]
   Genes: DHRS4

549. (reversible) (No2) (HMR_1116_REVNo2)
   1.5518e-06 prot_O75828 [extracellular] + pmet_HMR_1116_REV [cytosol] → 12-oxo-10,11-dihydro-20-COOH-LTB4 [cytosol] + NADP+ [cytosol]
   Genes: CBR3

550. (No2) (HMR_1116No2)
   1.1431e-06 prot_O75828 [extracellular] + pmet_HMR_1116 [cytosol] → 12-oxo-20-carboxy-LTB4 [cytosol] + H+ [cytosol] + NADPH [cytosol]
   Genes: CBR3

551. (arm) (arm_HMR_1117)
   12-oxo-10,11-dihydro-20-COOH-LTB4 + NADP+ → pmet_HMR_1117  (endoplasmic reticulum)
   Genes: DHRS4 or CBR3

552. (No1) (HMR_1117No1)
   1.1431e-06 prot_Q9BTZ2 [extracellular] + pmet_HMR_1117 [endoplasmic reticulum] → 12-oxo-20-carboxy-LTB4 [endoplasmic reticulum] + H+ [endoplasmic reticulum] + NADPH [endoplasmic reticulum]
   Genes: DHRS4

553. (reversible) (arm) (arm_HMR_1117_REV)
   12-oxo-20-carboxy-LTB4 + H+ + NADPH → pmet_HMR_1117_REV  (endoplasmic reticulum)
   Genes: DHRS4 or CBR3

554. (reversible) (No1) (HMR_1117_REVNo1)
   1.5518e-06 prot_Q9BTZ2 [extracellular] + pmet_HMR_1117_REV [endoplasmic reticulum] → 12-oxo-10,11-dihydro-20-COOH-LTB4 [endoplasmic reticulum] + NADP+ [endoplasmic reticulum]
   Genes: DHRS4

555. (reversible) (No2) (HMR_1117_REVNo2)
   1.5518e-06 prot_O75828 [extracellular] + pmet_HMR_1117_REV [endoplasmic reticulum] → 12-oxo-10,11-dihydro-20-COOH-LTB4 [endoplasmic reticulum] + NADP+ [endoplasmic reticulum]
   Genes: CBR3

556. (No2) (HMR_1117No2)
   1.1431e-06 prot_O75828 [extracellular] + pmet_HMR_1117 [endoplasmic reticulum] → 12-oxo-20-carboxy-LTB4 [endoplasmic reticulum] + H+ [endoplasmic reticulum] + NADPH [endoplasmic reticulum]
   Genes: CBR3

557. (No1) (HMR_1131No1)
   20-OH-LTB4 [endoplasmic reticulum] + NAD+ [endoplasmic reticulum] + 1.5288e-07 prot_P11766 [extracellular] → 20-oxo-LTB4 [endoplasmic reticulum] + H+ [endoplasmic reticulum] + NADH [endoplasmic reticulum]
   Genes: ADH5

558. (reversible) (No1) (HMR_1131_REVNo1)
   20-oxo-LTB4 [endoplasmic reticulum] + H+ [endoplasmic reticulum] + NADH [endoplasmic reticulum] + 5.4466e-07 prot_P11766 [extracellular] → 20-OH-LTB4 [endoplasmic reticulum] + NAD+ [endoplasmic reticulum]
   Genes: ADH5

559. (reversible) (arm) (arm_HMR_1134_REV)
   20-oxo-LTB4 + H2O + NAD+ → pmet_HMR_1134_REV  (endoplasmic reticulum)
   Genes: ALDH3A2 or ALDH2 or ALDH1B1 or ALDH9A1

560. (reversible) (No1) (HMR_1134_REVNo1)
   7.9365e-05 prot_P51648 [extracellular] + pmet_HMR_1134_REV [endoplasmic reticulum] → 20-COOH-LTB4 [endoplasmic reticulum] + 2 H+ [endoplasmic reticulum] + NADH [endoplasmic reticulum]
   Genes: ALDH3A2

561. (arm) (arm_HMR_1134)
   20-COOH-LTB4 + 2 H+ + NADH → pmet_HMR_1134  (endoplasmic reticulum)
   Genes: ALDH3A2 or ALDH2 or ALDH1B1 or ALDH9A1

562. (No1) (HMR_1134No1)
   1.1574e-06 prot_P51648 [extracellular] + pmet_HMR_1134 [endoplasmic reticulum] → 20-oxo-LTB4 [endoplasmic reticulum] + H2O [endoplasmic reticulum] + NAD+ [endoplasmic reticulum]
   Genes: ALDH3A2

563. (No2) (HMR_1134No2)
   1.1574e-06 prot_P05091 [extracellular] + pmet_HMR_1134 [endoplasmic reticulum] → 20-oxo-LTB4 [endoplasmic reticulum] + H2O [endoplasmic reticulum] + NAD+ [endoplasmic reticulum]
   Genes: ALDH2

564. (No3) (HMR_1134No3)
   1.1574e-06 prot_P30837 [extracellular] + pmet_HMR_1134 [endoplasmic reticulum] → 20-oxo-LTB4 [endoplasmic reticulum] + H2O [endoplasmic reticulum] + NAD+ [endoplasmic reticulum]
   Genes: ALDH1B1

565. (No4) (HMR_1134No4)
   1.1574e-06 prot_P49189 [extracellular] + pmet_HMR_1134 [endoplasmic reticulum] → 20-oxo-LTB4 [endoplasmic reticulum] + H2O [endoplasmic reticulum] + NAD+ [endoplasmic reticulum]
   Genes: ALDH9A1

566. (arm) (arm_HMR_1250)
   20-COOH-LTB4 + ATP + CoA → pmet_HMR_1250  (endoplasmic reticulum)
   Genes: ACSL4 or ACSL3 or SLC27A2 or ACSL1 or ACSL5

567. (No1) (HMR_1250No1)
   0.0095785 prot_O60488 [extracellular] + pmet_HMR_1250 [endoplasmic reticulum] → 20-CoA-20-oxo-LTB4 [endoplasmic reticulum] + AMP [endoplasmic reticulum] + PPi [endoplasmic reticulum]
   Genes: ACSL4

568. (reversible) (arm) (arm_HMR_1250_REV)
   20-CoA-20-oxo-LTB4 + AMP + PPi → pmet_HMR_1250_REV  (endoplasmic reticulum)
   Genes: ACSL4 or ACSL3 or SLC27A2 or ACSL1 or ACSL5

569. (reversible) (No1) (HMR_1250_REVNo1)
   0.00023148 prot_O60488 [extracellular] + pmet_HMR_1250_REV [endoplasmic reticulum] → 20-COOH-LTB4 [endoplasmic reticulum] + ATP [endoplasmic reticulum] + CoA [endoplasmic reticulum]
   Genes: ACSL4

570. (reversible) (No2) (HMR_1250_REVNo2)
   0.00023148 prot_O95573 [extracellular] + pmet_HMR_1250_REV [endoplasmic reticulum] → 20-COOH-LTB4 [endoplasmic reticulum] + ATP [endoplasmic reticulum] + CoA [endoplasmic reticulum]
   Genes: ACSL3

571. (reversible) (No3) (HMR_1250_REVNo3)
   0.00023148 prot_O14975 [extracellular] + pmet_HMR_1250_REV [endoplasmic reticulum] → 20-COOH-LTB4 [endoplasmic reticulum] + ATP [endoplasmic reticulum] + CoA [endoplasmic reticulum]
   Genes: SLC27A2

572. (reversible) (No4) (HMR_1250_REVNo4)
   0.00023148 prot_P33121 [extracellular] + pmet_HMR_1250_REV [endoplasmic reticulum] → 20-COOH-LTB4 [endoplasmic reticulum] + ATP [endoplasmic reticulum] + CoA [endoplasmic reticulum]
   Genes: ACSL1

573. (reversible) (No5) (HMR_1250_REVNo5)
   0.00023148 prot_Q9ULC5 [extracellular] + pmet_HMR_1250_REV [endoplasmic reticulum] → 20-COOH-LTB4 [endoplasmic reticulum] + ATP [endoplasmic reticulum] + CoA [endoplasmic reticulum]
   Genes: ACSL5

574. (No2) (HMR_1250No2)
   0.0095785 prot_O95573 [extracellular] + pmet_HMR_1250 [endoplasmic reticulum] → 20-CoA-20-oxo-LTB4 [endoplasmic reticulum] + AMP [endoplasmic reticulum] + PPi [endoplasmic reticulum]
   Genes: ACSL3

575. (No3) (HMR_1250No3)
   0.0095785 prot_O14975 [extracellular] + pmet_HMR_1250 [endoplasmic reticulum] → 20-CoA-20-oxo-LTB4 [endoplasmic reticulum] + AMP [endoplasmic reticulum] + PPi [endoplasmic reticulum]
   Genes: SLC27A2

576. (No4) (HMR_1250No4)
   0.0095785 prot_P33121 [extracellular] + pmet_HMR_1250 [endoplasmic reticulum] → 20-CoA-20-oxo-LTB4 [endoplasmic reticulum] + AMP [endoplasmic reticulum] + PPi [endoplasmic reticulum]
   Genes: ACSL1

577. (No5) (HMR_1250No5)
   0.0095785 prot_Q9ULC5 [extracellular] + pmet_HMR_1250 [endoplasmic reticulum] → 20-CoA-20-oxo-LTB4 [endoplasmic reticulum] + AMP [endoplasmic reticulum] + PPi [endoplasmic reticulum]
   Genes: ACSL5

578. (reversible) (No2) (HMR_1134_REVNo2)
   7.9365e-05 prot_P05091 [extracellular] + pmet_HMR_1134_REV [endoplasmic reticulum] → 20-COOH-LTB4 [endoplasmic reticulum] + 2 H+ [endoplasmic reticulum] + NADH [endoplasmic reticulum]
   Genes: ALDH2

579. (reversible) (No3) (HMR_1134_REVNo3)
   7.9365e-05 prot_P30837 [extracellular] + pmet_HMR_1134_REV [endoplasmic reticulum] → 20-COOH-LTB4 [endoplasmic reticulum] + 2 H+ [endoplasmic reticulum] + NADH [endoplasmic reticulum]
   Genes: ALDH1B1

580. (reversible) (No4) (HMR_1134_REVNo4)
   7.9365e-05 prot_P49189 [extracellular] + pmet_HMR_1134_REV [endoplasmic reticulum] → 20-COOH-LTB4 [endoplasmic reticulum] + 2 H+ [endoplasmic reticulum] + NADH [endoplasmic reticulum]
   Genes: ALDH9A1

581. (arm) (arm_HMR_1146)
   5-oxo-6-trans-LTB4 + H+ + NADPH → pmet_HMR_1146  (cytosol)
   Genes: DHRS4 or CBR3

582. (No1) (HMR_1146No1)
   1.5518e-06 prot_Q9BTZ2 [extracellular] + pmet_HMR_1146 [cytosol] → 6-trans-LTB4 [cytosol] + NADP+ [cytosol]
   Genes: DHRS4

583. (reversible) (arm) (arm_HMR_1146_REV)
   6-trans-LTB4 + NADP+ → pmet_HMR_1146_REV  (cytosol)
   Genes: DHRS4 or CBR3

584. (reversible) (No1) (HMR_1146_REVNo1)
   1.1431e-06 prot_Q9BTZ2 [extracellular] + pmet_HMR_1146_REV [cytosol] → 5-oxo-6-trans-LTB4 [cytosol] + H+ [cytosol] + NADPH [cytosol]
   Genes: DHRS4

585. (arm) (arm_HMR_1149)
   5-oxo-6-trans-LTB4 + H+ + NADPH → pmet_HMR_1149  (cytosol)
   Genes: CYP2D6 or CYP3A5 or CYP2E1 or CYP2J2 or CYP1B1 or CYP3A7-CYP3A51P

586. (No1) (HMR_1149No1)
   2.1786e-05 prot_P10635 [extracellular] + pmet_HMR_1149 [cytosol] → 6,7-dihydro-5-oxo-LTB4 [cytosol] + NADP+ [cytosol]
   Genes: CYP2D6

587. (arm) (arm_HMR_1153)
   6,7-dihydro-5-oxo-LTB4 + H+ + NADPH → pmet_HMR_1153  (cytosol)
   Genes: CYP2D6 or CYP3A5 or CYP2E1 or CYP2J2 or CYP1B1 or CYP3A7-CYP3A51P

588. (No1) (HMR_1153No1)
   2.1786e-05 prot_P10635 [extracellular] + pmet_HMR_1153 [cytosol] → 6,7-dihydro-LTB4 [cytosol] + NADP+ [cytosol]
   Genes: CYP2D6

589. (reversible) (arm) (arm_HMR_1153_REV)
   6,7-dihydro-LTB4 + NADP+ → pmet_HMR_1153_REV  (cytosol)
   Genes: CYP2D6 or CYP3A5 or CYP2E1 or CYP2J2 or CYP1B1 or CYP3A7-CYP3A51P

590. (reversible) (No1) (HMR_1153_REVNo1)
   2.2694e-06 prot_P10635 [extracellular] + pmet_HMR_1153_REV [cytosol] → 6,7-dihydro-5-oxo-LTB4 [cytosol] + H+ [cytosol] + NADPH [cytosol]
   Genes: CYP2D6

591. (reversible) (arm) (arm_HMR_1149_REV)
   6,7-dihydro-5-oxo-LTB4 + NADP+ → pmet_HMR_1149_REV  (cytosol)
   Genes: CYP2D6 or CYP3A5 or CYP2E1 or CYP2J2 or CYP1B1 or CYP3A7-CYP3A51P

592. (reversible) (No1) (HMR_1149_REVNo1)
   2.2694e-06 prot_P10635 [extracellular] + pmet_HMR_1149_REV [cytosol] → 5-oxo-6-trans-LTB4 [cytosol] + H+ [cytosol] + NADPH [cytosol]
   Genes: CYP2D6

593. (reversible) (No2) (HMR_1149_REVNo2)
   2.2694e-06 prot_P20815 [extracellular] + pmet_HMR_1149_REV [cytosol] → 5-oxo-6-trans-LTB4 [cytosol] + H+ [cytosol] + NADPH [cytosol]
   Genes: CYP3A5

594. (reversible) (No3) (HMR_1149_REVNo3)
   6.5669e-06 prot_P05181 [extracellular] + pmet_HMR_1149_REV [cytosol] → 5-oxo-6-trans-LTB4 [cytosol] + H+ [cytosol] + NADPH [cytosol]
   Genes: CYP2E1

595. (reversible) (No4) (HMR_1149_REVNo4)
   2.2694e-06 prot_P51589 [extracellular] + pmet_HMR_1149_REV [cytosol] → 5-oxo-6-trans-LTB4 [cytosol] + H+ [cytosol] + NADPH [cytosol]
   Genes: CYP2J2

596. (reversible) (No5) (HMR_1149_REVNo5)
   2.2694e-06 prot_Q16678 [extracellular] + pmet_HMR_1149_REV [cytosol] → 5-oxo-6-trans-LTB4 [cytosol] + H+ [cytosol] + NADPH [cytosol]
   Genes: CYP1B1

597. (reversible) (arm) (arm_HMR_1157_REV)
   6,7-dihydro-5-oxo-LTB4 + ATP + CoA → pmet_HMR_1157_REV  (cytosol)
   Genes: ACSL4 or ACSL3 or SLC27A2 or ACSL1 or ACSL5

598. (reversible) (No1) (HMR_1157_REVNo1)
   0.0095785 prot_O60488 [extracellular] + pmet_HMR_1157_REV [cytosol] → 5-oxo-12(R)-hydroxy-eicosa-(8E,10E,14Z)-trienoyl-CoA [cytosol] + AMP [cytosol] + PPi [cytosol]
   Genes: ACSL4

599. (arm) (arm_HMR_1157)
   5-oxo-12(R)-hydroxy-eicosa-(8E,10E,14Z)-trienoyl-CoA + AMP + PPi → pmet_HMR_1157  (cytosol)
   Genes: ACSL4 or ACSL3 or SLC27A2 or ACSL1 or ACSL5

600. (No1) (HMR_1157No1)
   0.00023148 prot_O60488 [extracellular] + pmet_HMR_1157 [cytosol] → 6,7-dihydro-5-oxo-LTB4 [cytosol] + ATP [cytosol] + CoA [cytosol]
   Genes: ACSL4

601. (No2) (HMR_1157No2)
   0.00023148 prot_O95573 [extracellular] + pmet_HMR_1157 [cytosol] → 6,7-dihydro-5-oxo-LTB4 [cytosol] + ATP [cytosol] + CoA [cytosol]
   Genes: ACSL3

602. (No3) (HMR_1157No3)
   0.00023148 prot_O14975 [extracellular] + pmet_HMR_1157 [cytosol] → 6,7-dihydro-5-oxo-LTB4 [cytosol] + ATP [cytosol] + CoA [cytosol]
   Genes: SLC27A2

603. (No4) (HMR_1157No4)
   0.00023148 prot_P33121 [extracellular] + pmet_HMR_1157 [cytosol] → 6,7-dihydro-5-oxo-LTB4 [cytosol] + ATP [cytosol] + CoA [cytosol]
   Genes: ACSL1

604. (No5) (HMR_1157No5)
   0.00023148 prot_Q9ULC5 [extracellular] + pmet_HMR_1157 [cytosol] → 6,7-dihydro-5-oxo-LTB4 [cytosol] + ATP [cytosol] + CoA [cytosol]
   Genes: ACSL5

605. (reversible) (No2) (HMR_1157_REVNo2)
   0.0095785 prot_O95573 [extracellular] + pmet_HMR_1157_REV [cytosol] → 5-oxo-12(R)-hydroxy-eicosa-(8E,10E,14Z)-trienoyl-CoA [cytosol] + AMP [cytosol] + PPi [cytosol]
   Genes: ACSL3